One subsystem of AGORA2 Carnobacterium maltaromaticum LMA28, a genome-scale metabolic model of Carnobacterium maltaromaticum LMA28, version 2.01: 4 reactions and 1 gene.

1. Glycochenodeoxycholate hydrolysis by bile salt hydrolase (EC 3.5.1.24)
   glycochenodeoxycholate + H2O -> chenodeoxycholate + Glycine + H+  (extracellular space)
   Genes: 1234679.3.2919_18.peg

2. Glycocholate hydrolysis by bile salt hydrolase (EC 3.5.1.24)
   glycocholate + H2O -> Cholate + Glycine + H+  (extracellular space)
   Genes: 1234679.3.2919_18.peg

3. Taurochenodeoxycholate hydrolysis by bile salt hydrolase (EC 3.5.1.24, EC 3.5.1.74)
   H2O + taurochenodeoxycholate -> chenodeoxycholate + H+ + Taurine  (extracellular space)
   Genes: 1234679.3.2919_18.peg

4. Taurocholate hydrolysis by bile salt hydrolase (EC 3.5.1.24)
   H2O + taurocholate -> Cholate + H+ + Taurine  (extracellular space)
   Genes: 1234679.3.2919_18.peg

Subsystem: Bile acid metabolism